One subsystem of 2702.489 (emmamglass/bacterialvaginosis_interactions), a genome-scale metabolic model of Gardnerella vaginalis: 3 reactions and 4 genes.
The model file names no subsystems; reactions are grouped by the subsystem or pathway that their identifiers have in BiGG, VMH, KEGG or MetaCyc, so a group may be only a fragment of its pathway.
Identifiers like gvg:HMPREF0421_20576 are KEGG genes, often of other species, which seem to stand in for this genome's matching genes.

1. D-fructose-6-phosphate D-erythrose-4-phosphate-lyase (adding phosphate, acetyl-phosphate-forming), EC 4.1.2.22
   6-O-phosphonato-beta-D-fructofuranose + Phosphate -> Acetylphosphate + D-Erythrose4-phosphate + H2O  (cytosol)
   Genes: gvg:HMPREF0421_20576

2. Sedoheptulose 1,7-Bisphosphate D-Glyceraldehyde-3-Phosphate-Lyase, EC 4.1.2.-, 4.1.2.13
   Glycerone-phosphate + D-Erythrose4-phosphate <-> Sedoheptulose 1,7-bisphosphate  (cytosol)
   Genes: gvg:HMPREF0421_20056

3. Transketolase, Putative, EC 2.2.1.1
   D-fructose-6-phosphate + Glyceraldehyde3-phosphate <-> D-Xylulose5-phosphate + D-Erythrose4-phosphate  (cytosol)
   Genes: apv:Apar_0129 or gva:HMPREF0424_0902

Subsystem: Carbon fixation in photosynthetic organisms